A KEGG organism pathway
Organism: Streptococcus pneumoniae 70585 (serotype 5) (Prokaryotes > Bacteria > Bacilli > Streptococcus)
Derived from the reference map by orthology, which does not show that the pathway is active here.

Reaction sequence 1 (genes listed for only part of it)
Step 1: D-Glucose 1-phosphate => UDP-glucose. UTP + D-Glucose 1-phosphate <=> Diphosphate + UDP-glucose (R00289, EC 2.7.7.9). Catalysed by UTP--glucose-1-phosphate uridylyltransferase: galU (SP70585_2198).
Step 2: UDP-glucose => Amylose. Reaction R00292. No gene is listed for this step.
Step 3: From the substrate of step 1: D-Glucose 1-phosphate => ADP-glucose. ATP + D-Glucose 1-phosphate <=> Diphosphate + ADP-glucose (R00948, EC 2.7.7.27). Catalysed by glucose-1-phosphate adenylyltransferase: glgC (SP70585_1192), glgD (SP70585_1193).
Step 4: ADP-glucose => Amylose. ADP-glucose + Amylose <=> ADP + Amylose (R02421, EC 2.4.1.21). Catalysed by starch synthase: SP70585_1194.
Step 5: Amylose <=> Starch (R02110, EC 2.4.1.18). Catalysed by 1,4-alpha-glucan branching enzyme: glgB (SP70585_1191).

Reaction sequence 2
Step 1: Starch => D-Glucose 1-phosphate. Starch + Orthophosphate <=> Amylose + D-Glucose 1-phosphate (R02111, EC 2.4.1.1). Catalysed by glycogen phosphorylase: SP70585_2211; 4-alpha-glucanotransferase: malQ (SP70585_2212); pullulanase: pulA (SP70585_1189).
Step 2: D-Glucose 1-phosphate <=> D-Glucose 6-phosphate (R08639, EC 5.4.2.2). Catalysed by phosphoglucomutase: SP70585_1536.

Further reactions
  D-Glucose => D-Glucose 6-phosphate. ATP + D-Glucose <=> ADP + D-Glucose 6-phosphate (R00299, EC 2.7.1.2). Catalysed by glucokinase: SP70585_0727.
  D-Glucose 6-phosphate <=> D-Fructose 6-phosphate (R00771, EC 5.3.1.9). Catalysed by glucose-6-phosphate isomerase: pgi (SP70585_2177).
  alpha,alpha'-Trehalose 6-phosphate => D-Glucose + D-Glucose 6-phosphate. H2O + alpha,alpha'-Trehalose 6-phosphate <=> D-Glucose + D-Glucose 6-phosphate (R00837, EC 3.2.1.93). Catalysed by trehalose-6-phosphate hydrolase: treC (SP70585_1938).
  alpha,alpha-Trehalose => alpha,alpha'-Trehalose 6-phosphate. alpha,alpha-Trehalose + Protein N(pi)-phospho-L-histidine <=> alpha,alpha'-Trehalose 6-phosphate + Protein histidine (R02780, EC 2.7.1.201). Catalysed by trehalose PTS system EIIBC or EIIBCA component: treP (SP70585_1939).
  Cellobiose => 6-Phospho-beta-D-glucosyl-(1,4)-D-glucose. Protein N(pi)-phospho-L-histidine + Cellobiose <=> Protein histidine + 6-Phospho-beta-D-glucosyl-(1,4)-D-glucose (R11172, EC 2.7.1.205). Catalysed by cellobiose PTS system EIIA component: SP70585_0371, SP70585_1863, SP70585_0310, SP70585_2110; cellobiose PTS system EIIB component: SP70585_0369, SP70585_1864, SP70585_0311, SP70585_2109; cellobiose PTS system EIIC component: SP70585_0373, SP70585_1862, SP70585_1866, SP70585_0312, SP70585_0537, SP70585_2108.
  6-Phospho-beta-D-glucosyl-(1,4)-D-glucose => D-Glucose 6-phosphate + D-Glucose. 6-Phospho-beta-D-glucosyl-(1,4)-D-glucose + H2O <=> D-Glucose + D-Glucose 6-phosphate (R00839, EC 3.2.1.86). Catalysed by 6-phospho-beta-glucosidase: SP70585_0367, SP70585_0642, SP70585_2107, SP70585_0325.
  Starch <=> Dextrin + Maltose (R02112, EC 3.2.1.1, 3.2.1.133). Catalysed by alpha-amylase: SP70585_1420; cyclomaltodextrinase / maltogenic alpha-amylase / neopullulanase: SP70585_1125.
  Maltose => Maltose 6'-phosphate. Protein N(pi)-phospho-L-histidine + Maltose <=> Protein histidine + Maltose 6'-phosphate (R04111, EC 2.7.1.208). Catalysed by maltose PTS system EIICB or EIICBA component: SP70585_0803.
  Maltose 6'-phosphate => Maltose. Maltose 6'-phosphate + H2O <=> Maltose + Orthophosphate (R10486, EC 3.1.3.90). Catalysed by maltose 6'-phosphate phosphatase: SP70585_0804.
  Maltose => D-Glucose + Amylose. Amylose + n D-Glucose <=> n Maltose (R05196, EC 2.4.1.25). Catalysed by 4-alpha-glucanotransferase: malQ.
  Cyclomaltodextrin => Maltodextrin. Cyclomaltodextrin + H2O <=> Maltodextrin (R03122, EC 3.2.1.54). Catalysed by cyclomaltodextrinase / maltogenic alpha-amylase / neopullulanase: SP70585_1125.
  Maltodextrin => Maltose. Maltodextrin + H2O <=> Maltose (R11262, EC 3.2.1.1, 3.2.1.133). Catalysed by alpha-amylase: SP70585_1420; cyclomaltodextrinase / maltogenic alpha-amylase / neopullulanase: SP70585_1125.
  Sucrose => D-Glucose + D-Fructose. Sucrose + H2O <=> D-Fructose + D-Glucose (R00801, EC 3.2.1.26). Catalysed by beta-fructofuranosidase: SP70585_1846, SP70585_1763.
  D-Fructose => D-Fructose 6-phosphate. ATP + D-Fructose <=> ADP + D-Fructose 6-phosphate (R00760, EC 2.7.1.4). Catalysed by fructokinase: SP70585_1760.
  Sucrose <=> D-Fructose + D-Glucose 1-phosphate. Sucrose + Orthophosphate <=> D-Fructose + D-Glucose 1-phosphate (R00803, EC 2.4.1.7). Catalysed by sucrose phosphorylase: SP70585_1951.
  Sucrose => Sucrose 6-phosphate. Sucrose + Protein N(pi)-phospho-L-histidine <=> Sucrose 6-phosphate + Protein histidine (R00811, EC 2.7.1.211). Catalysed by sucrose PTS system EIIBCA or EIIBC component: SP70585_1761.
  Sucrose 6-phosphate => D-Fructose + D-Glucose 6-phosphate. Sucrose 6-phosphate + H2O <=> D-Fructose + D-Glucose 6-phosphate (R03921, EC 3.2.1.26). Catalysed by beta-fructofuranosidase: SP70585_1846, SP70585_1763.

The pathway described above: Starch and sucrose metabolism - Streptococcus pneumoniae 70585 (serotype 5)
KEGG pathway snm00500
Class: Metabolism > Carbohydrate metabolism

Modules complete in this genome
  Glycogen degradation, glycogen => glucose-6P (M00855)
  Glycogen biosynthesis, glucose-1P => glycogen/starch (M00854)
